blankName (saracardoso/Metabolic_Models): Omega-3 fatty acid metabolism
Organism: Homo sapiens
75 reactions and 53 genes.

1. MAR02472, EC 1.14.19.-
   H+ + linolenoyl-CoA + NADPH + O2 -> (6Z,9Z,12Z,15Z)-octadecatetraenoyl-CoA + 2 H2O + NADP+  (cytosol)
   Genes: FADS2 or FADS1 or FADS3

2. MAR02475, EC 2.3.1.199
   (6Z,9Z,12Z,15Z)-octadecatetraenoyl-CoA + H+ + malonyl-CoA -> 3-keto-eicosa-8,11,14,17-all-cis-tetraenoyl-CoA + CO2 + CoA  (cytosol)
   Genes: ELOVL5 or ELOVL1 or ELOVL4 or ELOVL3 or ELOVL7 or ELOVL6 or ELOVL2
   Evidence: PMID 10970790, 10970790
   MetaNetX MNXR103792

3. MAR02478, EC 1.1.1.330
   3-keto-eicosa-8,11,14,17-all-cis-tetraenoyl-CoA + H+ + NADPH -> 3(S)-hydroxy-all-cis-8,11,14,17-eicosatetraenoyl-CoA + NADP+  (cytosol)
   Genes: HSD17B12
   Evidence: PMID 10970790, 10970790
   MetaNetX MNXR103794

4. MAR02480, EC 4.2.1.134
   3(S)-hydroxy-all-cis-8,11,14,17-eicosatetraenoyl-CoA -> eicosa-(2E,8Z,11Z,14Z,17Z)-pentaenoyl-CoA + H2O  (cytosol)
   Genes: HACD3 or HIGD2A or HACD1 or HACD4 or HACD2
   Evidence: PMID 10970790, 10970790
   MetaNetX MNXR103795

5. MAR02482, EC 1.3.1.93
   eicosa-(2E,8Z,11Z,14Z,17Z)-pentaenoyl-CoA + H+ + NADPH -> (8Z,11Z,14Z,17Z)-eicosatetraenoyl-CoA + NADP+  (cytosol)
   Genes: TECR or TECRL
   Evidence: PMID 10970790, 10970790
   MetaNetX MNXR103790

6. MAR02484, EC 1.14.19.-
   (8Z,11Z,14Z,17Z)-eicosatetraenoyl-CoA + H+ + NADPH + O2 -> (5Z,8Z,11Z,14Z,17Z)-eicosapentaenoyl-CoA + 2 H2O + NADP+  (cytosol)
   Genes: FADS2 or FADS1 or FADS3 Closed in the default model.

7. MAR02486, EC 2.3.1.199
   (5Z,8Z,11Z,14Z,17Z)-eicosapentaenoyl-CoA + H+ + malonyl-CoA -> 3-oxo-docosa-7,10,13,16,19-all-cis-pentaenoyl-CoA + CO2 + CoA  (cytosol)
   Genes: ELOVL5 or ELOVL1 or ELOVL4 or ELOVL3 or ELOVL7 or ELOVL6 or ELOVL2
   Evidence: PMID 10970790, 10970790
   MetaNetX MNXR103797

8. MAR02489, EC 1.1.1.330
   3-oxo-docosa-7,10,13,16,19-all-cis-pentaenoyl-CoA + H+ + NADPH -> 3(S)-hydroxy-docosa-7,10,13,16,19-all-cis-pentaenoyl-CoA + NADP+  (cytosol)
   Genes: HSD17B12
   Evidence: PMID 10970790, 10970790
   MetaNetX MNXR103798

9. MAR02491, EC 4.2.1.134
   3(S)-hydroxy-docosa-7,10,13,16,19-all-cis-pentaenoyl-CoA -> 2-trans-7,10,13,16,19-all-cis-docosahexaenoyl-CoA + H2O  (cytosol)
   Genes: HACD3 or HIGD2A or HACD1 or HACD4 or HACD2
   Evidence: PMID 10970790, 10970790
   MetaNetX MNXR103799

10. MAR02493, EC 1.3.1.93
   2-trans-7,10,13,16,19-all-cis-docosahexaenoyl-CoA + H+ + NADPH -> (7Z,10Z,13Z,16Z,19Z)-docosapentaenoyl-CoA + NADP+  (cytosol)
   Genes: TECR or TECRL
   Evidence: PMID 10970790, 10970790
   MetaNetX MNXR103796

11. MAR02495
   (7Z,10Z,13Z,16Z,19Z)-docosapentaenoyl-CoA + H+ + NADPH + O2 -> (4Z,7Z,10Z,13Z,16Z,19Z)-docosahexaenoyl-CoA + 2 H2O + NADP+  (cytosol)

12. MAR02497, EC 2.3.1.199
   (7Z,10Z,13Z,16Z,19Z)-docosapentaenoyl-CoA + H+ + malonyl-CoA -> 3-oxo-tetracosa-9,12,15,18,21-all-cis-pentaenoyl-CoA + CO2 + CoA  (cytosol)
   Genes: ELOVL5 or ELOVL1 or ELOVL4 or ELOVL3 or ELOVL7 or ELOVL6 or ELOVL2
   Evidence: PMID 10970790, 10970790
   MetaNetX MNXR103801

13. MAR02499, EC 1.1.1.330
   3-oxo-tetracosa-9,12,15,18,21-all-cis-pentaenoyl-CoA + H+ + NADPH -> 3(S)-hydroxy-tetracosa-9,12,15,18,21-all-cis-pentaenoyl-CoA + NADP+  (cytosol)
   Genes: HSD17B12
   Evidence: PMID 10970790, 10970790
   MetaNetX MNXR103802

14. MAR02501, EC 4.2.1.134
   3(S)-hydroxy-tetracosa-9,12,15,18,21-all-cis-pentaenoyl-CoA -> 2-trans-9,12,15,18,21-all-cis-tetracosahexaenoyl-CoA + H2O  (cytosol)
   Genes: HACD3 or HIGD2A or HACD1 or HACD4 or HACD2
   Evidence: PMID 10970790, 10970790
   MetaNetX MNXR103803

15. MAR02503, EC 1.3.1.93
   2-trans-9,12,15,18,21-all-cis-tetracosahexaenoyl-CoA + H+ + NADPH -> (9Z,12Z,15Z,18Z,21Z)-tetracosapentaenoyl-CoA + NADP+  (cytosol)
   Genes: TECR or TECRL
   Evidence: PMID 10970790, 10970790
   MetaNetX MNXR103800

16. MAR02505, EC 1.14.19.3
   (9Z,12Z,15Z,18Z,21Z)-tetracosapentaenoyl-CoA + H+ + NADH + O2 -> (6Z,9Z,12Z,15Z,18Z,21Z)-tetracosahexaenoyl-CoA + 2 H2O + NAD+  (cytosol)
   Genes: FADS2 or FADS1 or FADS3

17. MAR02515, EC 2.3.1.199
   (8Z,11Z,14Z,17Z)-eicosatetraenoyl-CoA + H+ + malonyl-CoA -> 3-oxo-docosa-10,13,16,19-all-cis-tetraenoyl-CoA + CO2 + CoA  (cytosol)
   Genes: ELOVL5 or ELOVL1 or ELOVL4 or ELOVL3 or ELOVL7 or ELOVL6 or ELOVL2
   Evidence: PMID 10970790, 10970790
   MetaNetX MNXR103821

18. MAR02516, EC 1.1.1.330
   3-oxo-docosa-10,13,16,19-all-cis-tetraenoyl-CoA + H+ + NADPH -> 3(S)-hydroxy-docosa-10,13,16,19-all-cis-tetraenoyl-CoA + NADP+  (cytosol)
   Genes: HSD17B12
   Evidence: PMID 10970790, 10970790
   MetaNetX MNXR103822

19. MAR02518, EC 4.2.1.134
   3(S)-hydroxy-docosa-10,13,16,19-all-cis-tetraenoyl-CoA -> H2O + trans,cis,cis,cis,cis-2,10,13,16,19-docosapentaenoyl-CoA  (cytosol)
   Genes: HACD3 or HIGD2A or HACD1 or HACD4 or HACD2
   Evidence: PMID 10970790, 10970790
   MetaNetX MNXR103823

20. MAR02520, EC 1.3.1.93
   H+ + NADPH + trans,cis,cis,cis,cis-2,10,13,16,19-docosapentaenoyl-CoA -> 10,13,16,19-docosatetraenoyl-CoA + NADP+  (cytosol)
   Genes: TECR or TECRL
   Evidence: PMID 10970790, 10970790
   MetaNetX MNXR103820

21. MAR02522, EC 2.3.1.199
   10,13,16,19-docosatetraenoyl-CoA + H+ + malonyl-CoA -> 3-oxo-tetracosa-12,15,18,21-all-cis-tetraenoyl-CoA + CO2 + CoA  (cytosol)
   Genes: ELOVL5 or ELOVL1 or ELOVL4 or ELOVL3 or ELOVL7 or ELOVL6 or ELOVL2
   Evidence: PMID 10970790, 10970790
   MetaNetX MNXR103825 Closed in the default model.

22. MAR02524, EC 1.1.1.330
   3-oxo-tetracosa-12,15,18,21-all-cis-tetraenoyl-CoA + H+ + NADPH -> 3(S)-hydroxy-tetracosa-12,15,18,21-all-cis-tetraenoyl-CoA + NADP+  (cytosol)
   Genes: HSD17B12
   Evidence: PMID 10970790, 10970790
   MetaNetX MNXR103826 Closed in the default model.

23. MAR02526, EC 4.2.1.134
   3(S)-hydroxy-tetracosa-12,15,18,21-all-cis-tetraenoyl-CoA -> H2O + trans,cis,cis,cis,cis-2,12,15,18,21-tetracosapentaenoyl-CoA  (cytosol)
   Genes: HACD3 or HIGD2A or HACD1 or HACD4 or HACD2
   Evidence: PMID 10970790, 10970790
   MetaNetX MNXR103827

24. MAR02528, EC 1.3.1.93
   H+ + NADPH + trans,cis,cis,cis,cis-2,12,15,18,21-tetracosapentaenoyl-CoA -> 12,15,18,21-tetracosatetraenoyl-CoA + NADP+  (cytosol)
   Genes: TECR or TECRL
   Evidence: PMID 10970790, 10970790
   MetaNetX MNXR103824

25. MAR02510, EC 1.3.3.6
   (6Z,9Z,12Z,15Z,18Z,21Z)-tetracosahexaenoyl-CoA + O2 -> delta2-THA-CoA + H2O2  (peroxisome)
   Genes: ACOX3 or ACOX1
   Evidence: PMID 11734209, 11734209

26. MAR02511, EC 4.2.1.17
   delta2-THA-CoA + H2O -> 3-hydroxy-THA-CoA  (peroxisome)
   Genes: HADHA and EHHADH and ECI1 and ECI2
   Evidence: PMID 11734209, 11734209

27. MAR02512, EC 1.1.1.35, 1.1.1.211
   3-hydroxy-THA-CoA + NAD+ -> 3-keto-THA-CoA + H+ + NADH  (peroxisome)
   Genes: ACAA1 and EHHADH and HSD17B4
   Evidence: PMID 11734209, 11734209

28. MAR02513, EC 2.3.1.16
   3-keto-THA-CoA + CoA -> (4Z,7Z,10Z,13Z,16Z,19Z)-docosahexaenoyl-CoA + acetyl-CoA  (peroxisome)
   Genes: ACAA1 and MYO5B
   Evidence: PMID 11734209, 11734209
   KEGG R07937

29. MAR02530, EC 2.3.1.199
   H+ + linolenoyl-CoA + malonyl-CoA -> 3-oxoeicosa-cis,cis,cis-11,14,17-trienoyl-CoA + CO2 + CoA  (cytosol)
   Genes: ELOVL5 or ELOVL1 or ELOVL4 or ELOVL3 or ELOVL7 or ELOVL6 or ELOVL2
   Evidence: PMID 10970790, 10970790
   MetaNetX MNXR103812

30. MAR02533, EC 1.1.1.330
   3-oxoeicosa-cis,cis,cis-11,14,17-trienoyl-CoA + H+ + NADPH -> (3S)-hydroxy-eicosa-cis,cis,cis-11,14,17-trienoyl-CoA + NADP+  (cytosol)
   Genes: HSD17B12
   Evidence: PMID 10970790, 10970790
   MetaNetX MNXR103813

31. MAR02535, EC 4.2.1.134
   (3S)-hydroxy-eicosa-cis,cis,cis-11,14,17-trienoyl-CoA -> H2O + trans,cis,cis,cis-2,11,14,17-eicosatetraenoyl-CoA  (cytosol)
   Genes: HACD3 or HIGD2A or HACD1 or HACD4 or HACD2
   Evidence: PMID 10970790, 10970790
   MetaNetX MNXR103814

32. MAR02537, EC 1.3.1.93
   H+ + NADPH + trans,cis,cis,cis-2,11,14,17-eicosatetraenoyl-CoA -> (11Z,14Z,17Z)-eicosatrienoyl-CoA + NADP+  (cytosol)
   Genes: TECR or TECRL
   Evidence: PMID 10970790, 10970790
   MetaNetX MNXR103815

33. MAR02540, EC 2.3.1.199
   (11Z,14Z,17Z)-eicosatrienoyl-CoA + H+ + malonyl-CoA -> 3-oxo-docosa-13,16,19-all-cis-trienoyl-CoA + CO2 + CoA  (cytosol)
   Genes: ELOVL5 or ELOVL1 or ELOVL4 or ELOVL3 or ELOVL7 or ELOVL6 or ELOVL2
   Evidence: PMID 10970790, 10970790
   MetaNetX MNXR103821

34. MAR02541, EC 1.1.1.330
   3-oxo-docosa-13,16,19-all-cis-trienoyl-CoA + H+ + NADPH -> 3(S)-hydroxy-docosa-13,16,19-all-cis-trienoyl-CoA + NADP+  (cytosol)
   Genes: HSD17B12
   Evidence: PMID 10970790, 10970790
   MetaNetX MNXR103822

35. MAR02542, EC 4.2.1.134
   3(S)-hydroxy-docosa-13,16,19-all-cis-trienoyl-CoA -> H2O + trans,cis,cis,cis-2,13,16,19-docosatetraenoyl-CoA  (cytosol)
   Genes: HACD3 or HIGD2A or HACD1 or HACD4 or HACD2
   Evidence: PMID 10970790, 10970790
   MetaNetX MNXR103823

36. MAR02543, EC 1.3.1.93
   H+ + NADPH + trans,cis,cis,cis-2,13,16,19-docosatetraenoyl-CoA -> 13,16,19-docosatrienoyl-CoA + NADP+  (cytosol)
   Genes: TECR or TECRL
   Evidence: PMID 10970790, 10970790
   MetaNetX MNXR103820

37. MAR02544, EC 1.13.11.34
   EPA + O2 -> 5(S)-HpEPE  (cytosol)
   Genes: ALOX5
   Evidence: PMID 10617998
   MetaNetX MNXR103921

38. MAR02545
   5(S)-HEPE + H2O <-> 5(S)-HpEPE + 2 H+  (cytosol)
   Evidence: PMID 6330066
   MetaNetX MNXR103927

39. MAR02549
   5(S)-HpEPE <-> H2O + leukotriene A5  (cytosol)
   Evidence: PMID 8847485
   MetaNetX MNXR103922

40. MAR02550
   H2O + leukotriene A5 -> 5,12-dihydroxy-(6E)-LTB5  (cytosol)
   Evidence: PMID 8847485
   MetaNetX MNXR103926

41. MAR02551, EC 3.3.2.6
   H2O + leukotriene A5 <-> leukotriene B5  (cytosol)
   Genes: LTA4H
   Evidence: PMID 6330066, 6096400
   MetaNetX MNXR103925

42. MAR02553, EC 1.14.13.30
   H+ + leukotriene B5 + NADPH + O2 -> 20-hydroxy-LTB5 + H2O + NADP+  (cytosol)
   Genes: CYP4F11 or CYP4F22 or CYP4F2 or CYP4F8 or CYP4F3
   Evidence: PMID 8847485
   MetaNetX MNXR103937

43. MAR02552, EC 4.4.1.20
   GSH + leukotriene A5 <-> leukotriene C5  (cytosol)
   Genes: LTC4S
   Evidence: PMID 6096400, 6330066
   MetaNetX MNXR103929

44. MAR02556, EC 2.3.2.2
   H2O + leukotriene C5 <-> glutamate + leukotriene D5  (cytosol)
   Genes: GGT5 or GGT1 or GGTLC2 or GGT7 or GGT2P or GGT6 or GGTLC3
   Evidence: PMID 6096400, 6330066
   MetaNetX MNXR103928

45. MAR02546, EC 1.1.1.184
   5(S)-HEPE + NADP+ <-> 5-oxo-EPE + H+ + NADPH  (cytosol)
   Genes: DHRS4 or CBR1 or CBR3
   Evidence: PMID 8847485
   MetaNetX MNXR103935

46. MAR02548, EC 1.1.1.184
   5(S)-HEPE + NADP+ <-> 5-oxo-EPE + H+ + NADPH  (peroxisome)
   Genes: DHRS4 or CBR1 or CBR3
   Evidence: PMID 8847485
   MetaNetX MNXR103935

47. MAR02555, EC 1.14.13.30
   H+ + leukotriene B5 + NADPH + O2 -> 20-hydroxy-LTB5 + H2O + NADP+  (endoplasmic reticulum)
   Genes: CYP4F11 or CYP4F22 or CYP4F2 or CYP4F8 or CYP4F3
   Evidence: PMID 8847485
   MetaNetX MNXR103937

48. MAR02557, EC 1.14.99.1
   EPA + O2 -> 15(R)-HpEPE  (cytosol)
   Genes: PTGS2 or PTGS1
   Evidence: PMID 11034610
   MetaNetX MNXR103923

49. MAR02558
   15(R)-HpEPE -> 15(S)-HpEPE  (cytosol) Closed in the default model.

50. MAR02560
   15(R)-HEPE + H2O <-> 15(R)-HpEPE + 2 H+  (cytosol)

51. MAR02559
   15(S)-HEPE + H2O -> 15(S)-HpEPE + 2 H+  (cytosol)
   Evidence: PMID 11034610
   MetaNetX MNXR103924 Closed in the default model.

52. MAR02561, EC 1.13.11.34
   15(R)-HEPE + O2 -> 5(S),6(S)-epoxy-15(R)-HEPE + H2O  (cytosol)
   Genes: ALOX5
   MetaNetX MNXR103931

53. MAR02562, EC 3.3.2.9, 3.3.2.10
   5(S),6(S)-epoxy-15(R)-HEPE + H2O -> 15-epi-lipoxin B5  (cytosol)
   Genes: EPHX2 or EPHX1
   Evidence: PMID 11034610
   MetaNetX MNXR103933

54. MAR02563, EC 3.3.2.9, 3.3.2.10
   5(S),6(S)-epoxy-15(R)-HEPE + H2O -> 15-epi-lipoxin A5  (cytosol)
   Genes: EPHX2 or EPHX1
   Evidence: PMID 11034610
   MetaNetX MNXR103934

55. MAR02565, EC 1.13.11.34
   EPA + O2 -> 5(S)-HpEPE  (nucleus)
   Genes: ALOX5
   Evidence: PMID 10617998
   MetaNetX MNXR103921

56. MAR02566, EC 1.14.99.1
   EPA + O2 -> 15(R)-HpEPE  (nucleus)
   Genes: PTGS2 or PTGS1
   Evidence: PMID 11034610
   MetaNetX MNXR103923

57. MAR02567
   15(R)-HEPE + H2O <-> 15(R)-HpEPE + 2 H+  (nucleus)

58. MAR02568, EC 1.13.11.34
   15(R)-HEPE + O2 -> 5(S),6(S)-epoxy-15(R)-HEPE + H2O  (nucleus)
   Genes: ALOX5
   Evidence: PMID 11034610
   MetaNetX MNXR103931

59. MAR02570, EC 1.14.99.1
   EPA + O2 -> 15(R)-HpEPE  (endoplasmic reticulum)
   Genes: PTGS2 or PTGS1
   Evidence: PMID 11034610
   MetaNetX MNXR103923

60. MAR02571
   15(R)-HEPE + H2O <-> 15(R)-HpEPE + 2 H+  (endoplasmic reticulum)

61. MAR02572, EC 1.13.11.34
   15(R)-HEPE + O2 -> 5(S),6(S)-epoxy-15(R)-HEPE + H2O  (endoplasmic reticulum)
   Genes: ALOX5
   Evidence: PMID 11034610
   MetaNetX MNXR103931

62. MAR02573, EC 3.3.2.9, 3.3.2.10
   5(S),6(S)-epoxy-15(R)-HEPE + H2O -> 15-epi-lipoxin A5  (endoplasmic reticulum)
   Genes: EPHX2 or EPHX1
   Evidence: PMID 11034610
   MetaNetX MNXR103934

63. MAR02574, EC 3.3.2.9, 3.3.2.10
   5(S),6(S)-epoxy-15(R)-HEPE + H2O -> 15-epi-lipoxin B5  (endoplasmic reticulum)
   Genes: EPHX2 or EPHX1
   Evidence: PMID 11034610
   MetaNetX MNXR103933

64. MAR02576, EC 1.14.99.1
   EPA + O2 -> 15(R)-HpEPE  (peroxisome)
   Genes: PTGS2 or PTGS1
   Evidence: PMID 11034610
   MetaNetX MNXR103923

65. MAR02577
   15(R)-HEPE + H2O <-> 15(R)-HpEPE + 2 H+  (peroxisome)

66. MAR02578, EC 1.13.11.34
   15(R)-HEPE + O2 -> 5(S),6(S)-epoxy-15(R)-HEPE + H2O  (peroxisome)
   Genes: ALOX5
   MetaNetX MNXR103931

67. MAR02579, EC 3.3.2.9, 3.3.2.10
   5(S),6(S)-epoxy-15(R)-HEPE + H2O -> 15-epi-lipoxin A5  (peroxisome)
   Genes: EPHX2 or EPHX1
   Evidence: PMID 11034610
   MetaNetX MNXR103934

68. MAR02580, EC 3.3.2.9, 3.3.2.10
   5(S),6(S)-epoxy-15(R)-HEPE + H2O -> 15-epi-lipoxin B5  (peroxisome)
   Genes: EPHX2 or EPHX1
   Evidence: PMID 11034610
   MetaNetX MNXR103933

69. MAR02581, EC 1.14.99.1
   EPA + H+ + NADPH + 2 O2 -> H2O + NADP+ + PGH3  (cytosol)
   Genes: PTGS2 or PTGS1 or TBCB Closed in the default model.

70. MAR02583, EC 5.3.99.3
   PGH3 -> prostaglandin E3  (cytosol)
   Genes: PTGES3 or PTGES2 or PTGES
   Evidence: PMID 12234478
   MetaNetX MNXR103930 Closed in the default model.

71. MAR02582, EC 1.14.99.1
   EPA + H+ + NADPH + 2 O2 -> H2O + NADP+ + PGH3  (nucleus)
   Genes: PTGS2 or PTGS1 or TBCB Closed in the default model.

72. MAR02584, EC 5.3.99.3
   PGH3 -> prostaglandin E3  (nucleus)
   Genes: PTGES3 or PTGES2 or PTGES
   Evidence: PMID 12234478
   MetaNetX MNXR103930 Closed in the default model.

73. MAR02586, EC 1.13.11.34
   (18R)-HEPE + O2 -> 5,6-epoxy,(18R)-HEPE + H2O  (cytosol)
   Genes: ALOX5
   MetaNetX MNXR103936

74. MAR02587
   5,12,18R-TriHEPE <-> 5,6-epoxy,(18R)-HEPE + H2O  (cytosol)
   Evidence: PMID 11034610
   MetaNetX MNXR103932

75. MAR02588, EC 1.13.11.34
   (18R)-hydroxy-(5Z,8Z,11Z,14Z,16E)-eicosapentaenoic acid + O2 <-> 5,6-epoxy,(18R)-HEPE + H2O  (cytosol)
   Genes: ALOX5
   Evidence: PMID 11034610
   MetaNetX MNXR103936